Metabolic pathways - Thermus brockianus (part 1 of 6)
KEGG pathway tbc01100
Organism: Thermus brockianus (Prokaryotes > Bacteria > Deinococcota > Thermus)
Derived from the reference map by orthology, which does not show that the pathway is active here.
Class: Pathway map

## Citrate cycle (TCA cycle, Krebs cycle) (module M00009, complete in this genome)
1. Acetyl-CoA + Oxaloacetate <=> Citrate. Citrate + CoA <=> Acetyl-CoA + H2O + Oxaloacetate (R00351, EC 2.3.3.1). Catalysed by citrate synthase: A0O31_00598.
2. Citrate <=> Isocitrate. Citrate <=> cis-Aconitate + H2O (R01325, EC 4.2.1.3). Catalysed by aconitate hydratase: A0O31_00308. Then: Isocitrate <=> cis-Aconitate + H2O (R01900, EC 4.2.1.3). Catalysed by aconitate hydratase: A0O31_00308. Alternatively: Citrate <=> Isocitrate (R01324, EC 4.2.1.3). Catalysed by aconitate hydratase: A0O31_00308.
3. Isocitrate <=> 2-Oxoglutarate. Isocitrate + NADP+ <=> Oxalosuccinate + NADPH + H+ (R01899, EC 1.1.1.42). Catalysed by isocitrate dehydrogenase: A0O31_00500. Then: Oxalosuccinate <=> 2-Oxoglutarate + CO2 (R00268, EC 1.1.1.42). Catalysed by isocitrate dehydrogenase: A0O31_00500. Alternatively: Isocitrate + NADP+ <=> 2-Oxoglutarate + CO2 + NADPH + H+ (R00267, EC 1.1.1.42). Catalysed by isocitrate dehydrogenase: A0O31_00500.
4. 2-Oxoglutarate + Enzyme N6-(lipoyl)lysine => [Dihydrolipoyllysine-residue succinyltransferase] S-succinyldihydrolipoyllysine. 2-Oxoglutarate + Thiamin diphosphate <=> 3-Carboxy-1-hydroxypropyl-ThPP + CO2 (R00621, EC 1.2.4.2). Catalysed by 2-oxoglutarate dehydrogenase E1 component: sucA (A0O31_01298). Then: 3-Carboxy-1-hydroxypropyl-ThPP + Enzyme N6-(lipoyl)lysine <=> [Dihydrolipoyllysine-residue succinyltransferase] S-succinyldihydrolipoyllysine + Thiamin diphosphate (R03316, EC 1.2.4.2). Catalysed by 2-oxoglutarate dehydrogenase E1 component: sucA. Alternatively: 2-Oxoglutarate + Enzyme N6-(lipoyl)lysine <=> [Dihydrolipoyllysine-residue succinyltransferase] S-succinyldihydrolipoyllysine + CO2 (R01700, EC 1.2.4.2). Catalysed by 2-oxoglutarate dehydrogenase E1 component: sucA.
5. [Dihydrolipoyllysine-residue succinyltransferase] S-succinyldihydrolipoyllysine => Succinyl-CoA + Enzyme N6-(dihydrolipoyl)lysine. Succinyl-CoA + Enzyme N6-(dihydrolipoyl)lysine <=> CoA + [Dihydrolipoyllysine-residue succinyltransferase] S-succinyldihydrolipoyllysine (R02570, EC 2.3.1.61). Catalysed by 2-oxoglutarate dehydrogenase E2 component (dihydrolipoamide succinyltransferase): A0O31_01299.
6. Enzyme N6-(dihydrolipoyl)lysine <=> Enzyme N6-(lipoyl)lysine. Enzyme N6-(dihydrolipoyl)lysine + NAD+ <=> Enzyme N6-(lipoyl)lysine + NADH + H+ (R07618, EC 1.8.1.4). Catalysed by dihydrolipoyl dehydrogenase: A0O31_00922, A0O31_01300.
* Alternative to steps 4-5: 2-Oxoglutarate <=> Succinyl-CoA. 2 Reduced ferredoxin + Succinyl-CoA + CO2 + 2 H+ <=> 2 Oxidized ferredoxin + 2-Oxoglutarate + CoA (R01197, EC 1.2.7.11, 1.2.7.3). Catalysed by 2-oxoglutarate/2-oxoacid ferredoxin oxidoreductase subunit alpha: A0O31_00999; 2-oxoglutarate/2-oxoacid ferredoxin oxidoreductase subunit beta: A0O31_01000.
7. Succinyl-CoA <=> Succinate. ATP + Succinate + CoA <=> ADP + Orthophosphate + Succinyl-CoA (R00405, EC 6.2.1.5). Catalysed by succinyl-CoA synthetase alpha subunit: A0O31_01974; succinyl-CoA synthetase beta subunit: sucC (A0O31_01975).
8. Succinate <=> Fumarate. Quinone + Succinate <=> Hydroquinone + Fumarate (R02164, EC 1.3.5.1). Catalysed by succinate dehydrogenase flavoprotein subunit: sdhA (A0O31_01798); succinate dehydrogenase iron-sulfur subunit: sdhB (A0O31_01799); succinate dehydrogenase cytochrome b subunit: A0O31_01796; succinate dehydrogenase membrane anchor subunit: A0O31_01797.
9. Fumarate <=> (S)-Malate. (S)-Malate <=> Fumarate + H2O (R01082, EC 4.2.1.2). Catalysed by fumarate hydratase, class II: fumC (A0O31_01994).
10. (S)-Malate <=> Oxaloacetate. (S)-Malate + NAD+ <=> Oxaloacetate + NADH + H+ (R00342, EC 1.1.1.37). Catalysed by malate dehydrogenase: A0O31_01698.

## De novo purine biosynthesis, PRPP + glutamine => IMP (module M00048, complete in this genome)
1. 5-Phospho-alpha-D-ribose 1-diphosphate + L-Glutamine <=> 5-Phosphoribosylamine. 5-Phosphoribosylamine + Diphosphate + L-Glutamate <=> L-Glutamine + 5-Phospho-alpha-D-ribose 1-diphosphate + H2O (R01072, EC 2.4.2.14). Catalysed by amidophosphoribosyltransferase: A0O31_00738.
2. 5-Phosphoribosylamine <=> 5'-Phosphoribosylglycinamide. ATP + 5-Phosphoribosylamine + Glycine <=> ADP + Orthophosphate + 5'-Phosphoribosylglycinamide (R04144, EC 6.3.4.13). Catalysed by phosphoribosylamine---glycine ligase: A0O31_01730.
3. 5'-Phosphoribosylglycinamide <=> 5'-Phosphoribosyl-N-formylglycinamide. 10-Formyltetrahydrofolate + 5'-Phosphoribosylglycinamide <=> Tetrahydrofolate + 5'-Phosphoribosyl-N-formylglycinamide (R04325, EC 2.1.2.2). Catalysed by phosphoribosylglycinamide formyltransferase 1: A0O31_01729.
4. 5'-Phosphoribosyl-N-formylglycinamide <=> 2-(Formamido)-N1-(5'-phosphoribosyl)acetamidine. ATP + 5'-Phosphoribosyl-N-formylglycinamide + L-Glutamine + H2O <=> ADP + Orthophosphate + 2-(Formamido)-N1-(5'-phosphoribosyl)acetamidine + L-Glutamate (R04463, EC 6.3.5.3). Catalysed by phosphoribosylformylglycinamidine synthase subunit PurS: purS (A0O31_00734); phosphoribosylformylglycinamidine synthase subunit PurQ / glutaminase: A0O31_00735; phosphoribosylformylglycinamidine synthase subunit PurL: A0O31_00737.
5. 2-(Formamido)-N1-(5'-phosphoribosyl)acetamidine <=> Aminoimidazole ribotide. ATP + 2-(Formamido)-N1-(5'-phosphoribosyl)acetamidine <=> ADP + Orthophosphate + Aminoimidazole ribotide (R04208, EC 6.3.3.1). Catalysed by phosphoribosylformylglycinamidine cyclo-ligase: A0O31_00727.
6. Aminoimidazole ribotide <=> 5-Carboxyamino-1-(5-phospho-D-ribosyl)imidazole. ATP + Aminoimidazole ribotide + HCO3- <=> ADP + Orthophosphate + 5-Carboxyamino-1-(5-phospho-D-ribosyl)imidazole (R07404, EC 6.3.4.18). Catalysed by 5-(carboxyamino)imidazole ribonucleotide synthase: A0O31_01668.
7. 5-Carboxyamino-1-(5-phospho-D-ribosyl)imidazole <=> 1-(5-Phospho-D-ribosyl)-5-amino-4-imidazolecarboxylate (R07405, EC 5.4.99.18). Catalysed by 5-(carboxyamino)imidazole ribonucleotide mutase: A0O31_01669.
8. 1-(5-Phospho-D-ribosyl)-5-amino-4-imidazolecarboxylate <=> 1-(5'-Phosphoribosyl)-5-amino-4-(N-succinocarboxamide)-imidazole. ATP + 1-(5-Phospho-D-ribosyl)-5-amino-4-imidazolecarboxylate + L-Aspartate <=> ADP + Orthophosphate + 1-(5'-Phosphoribosyl)-5-amino-4-(N-succinocarboxamide)-imidazole (R04591, EC 6.3.2.6). Catalysed by phosphoribosylaminoimidazole-succinocarboxamide synthase: A0O31_00733.
9. 1-(5'-Phosphoribosyl)-5-amino-4-(N-succinocarboxamide)-imidazole <=> 1-(5'-Phosphoribosyl)-5-amino-4-imidazolecarboxamide. 1-(5'-Phosphoribosyl)-5-amino-4-(N-succinocarboxamide)-imidazole <=> Fumarate + 1-(5'-Phosphoribosyl)-5-amino-4-imidazolecarboxamide (R04559, EC 4.3.2.2). Catalysed by adenylosuccinate lyase: A0O31_00732.
10. 1-(5'-Phosphoribosyl)-5-amino-4-imidazolecarboxamide <=> 1-(5'-Phosphoribosyl)-5-formamido-4-imidazolecarboxamide. 10-Formyltetrahydrofolate + 1-(5'-Phosphoribosyl)-5-amino-4-imidazolecarboxamide <=> Tetrahydrofolate + 1-(5'-Phosphoribosyl)-5-formamido-4-imidazolecarboxamide (R04560, EC 2.1.2.3). Catalysed by phosphoribosylaminoimidazolecarboxamide formyltransferase / IMP cyclohydrolase: purH (A0O31_00136).
11. 1-(5'-Phosphoribosyl)-5-formamido-4-imidazolecarboxamide <=> IMP. IMP + H2O <=> 1-(5'-Phosphoribosyl)-5-formamido-4-imidazolecarboxamide (R01127, EC 3.5.4.10). Catalysed by phosphoribosylaminoimidazolecarboxamide formyltransferase / IMP cyclohydrolase: purH.

## Histidine biosynthesis, PRPP => histidine (module M00026, complete in this genome)
1. 5-Phospho-alpha-D-ribose 1-diphosphate <=> 1-(5-Phospho-D-ribosyl)-ATP. 1-(5-Phospho-D-ribosyl)-ATP + Diphosphate <=> ATP + 5-Phospho-alpha-D-ribose 1-diphosphate (R01071, EC 2.4.2.17). Catalysed by ATP phosphoribosyltransferase: hisG (A0O31_00588).
2. 1-(5-Phospho-D-ribosyl)-ATP <=> Phosphoribosyl-AMP. 1-(5-Phospho-D-ribosyl)-ATP + H2O <=> Phosphoribosyl-AMP + Diphosphate (R04035, EC 3.6.1.31). Catalysed by phosphoribosyl-AMP cyclohydrolase / phosphoribosyl-ATP pyrophosphohydrolase: A0O31_00521.
3. Phosphoribosyl-AMP <=> 5-(5-Phospho-D-ribosylaminoformimino)-1-(5-phosphoribosyl)-imidazole-4-carboxamide. Phosphoribosyl-AMP + H2O <=> 5-(5-Phospho-D-ribosylaminoformimino)-1-(5-phosphoribosyl)-imidazole-4-carboxamide (R04037, EC 3.5.4.19). Catalysed by phosphoribosyl-AMP cyclohydrolase / phosphoribosyl-ATP pyrophosphohydrolase: A0O31_00521.
4. 5-(5-Phospho-D-ribosylaminoformimino)-1-(5-phosphoribosyl)-imidazole-4-carboxamide <=> N-(5'-Phospho-D-1'-ribulosylformimino)-5-amino-1-(5''-phospho-D-ribosyl)-4-imidazolecarboxamide (R04640, EC 5.3.1.16). Catalysed by phosphoribosylformimino-5-aminoimidazole carboxamide ribotide isomerase: A0O31_02048.
5. N-(5'-Phospho-D-1'-ribulosylformimino)-5-amino-1-(5''-phospho-D-ribosyl)-4-imidazolecarboxamide <=> D-erythro-1-(Imidazol-4-yl)glycerol 3-phosphate. N-(5'-Phospho-D-1'-ribulosylformimino)-5-amino-1-(5''-phospho-D-ribosyl)-4-imidazolecarboxamide + L-Glutamine <=> D-erythro-1-(Imidazol-4-yl)glycerol 3-phosphate + 1-(5'-Phosphoribosyl)-5-amino-4-imidazolecarboxamide + L-Glutamate (R04558, EC 4.3.2.10). Catalysed by imidazole glycerol-phosphate synthase subunit HisF: A0O31_00520; imidazole glycerol-phosphate synthase subunit HisH: hisH (A0O31_01665).
6. D-erythro-1-(Imidazol-4-yl)glycerol 3-phosphate <=> 3-(Imidazol-4-yl)-2-oxopropyl phosphate. D-erythro-1-(Imidazol-4-yl)glycerol 3-phosphate <=> 3-(Imidazol-4-yl)-2-oxopropyl phosphate + H2O (R03457, EC 4.2.1.19). Catalysed by imidazoleglycerol-phosphate dehydratase: A0O31_01664.
7. 3-(Imidazol-4-yl)-2-oxopropyl phosphate <=> L-Histidinol phosphate. L-Histidinol phosphate + 2-Oxoglutarate <=> 3-(Imidazol-4-yl)-2-oxopropyl phosphate + L-Glutamate (R03243, EC 2.6.1.9). Catalysed by histidinol-phosphate aminotransferase: A0O31_01663, A0O31_02266.
8. L-Histidinol phosphate <=> L-Histidinol. L-Histidinol phosphate + H2O <=> L-Histidinol + Orthophosphate (R03013, EC 3.1.3.15). Catalysed by histidinol-phosphatase (PHP family): A0O31_01358.
9. L-Histidinol <=> L-Histidinal. L-Histidinol + NAD+ <=> L-Histidinal + NADH + H+ (R03012, EC 1.1.1.23). Catalysed by histidinol dehydrogenase: hisD (A0O31_00333).
10. L-Histidinal <=> L-Histidine. L-Histidinal + H2O + NAD+ <=> L-Histidine + NADH + H+ (R01163, EC 1.1.1.23). Catalysed by histidinol dehydrogenase: hisD.

## Glycolysis (Embden-Meyerhof pathway), glucose => pyruvate (module M00001, complete in this genome)
1. alpha-D-Glucose <=> alpha-D-Glucose 6-phosphate. ATP + alpha-D-Glucose <=> ADP + alpha-D-Glucose 6-phosphate (R01786, EC 2.7.1.2). Catalysed by glucokinase: A0O31_00823.
2. alpha-D-Glucose 6-phosphate <=> D-Fructose 6-phosphate (R13199, EC 5.3.1.9). Catalysed by glucose-6-phosphate isomerase: A0O31_01112.
3. D-Fructose 6-phosphate <=> D-Fructose 1,6-bisphosphate. ATP + D-Fructose 6-phosphate <=> ADP + D-Fructose 1,6-bisphosphate (R00756, EC 2.7.1.11). Catalysed by 6-phosphofructokinase 1: pfkA (A0O31_01157).
4. D-Fructose 1,6-bisphosphate <=> Glycerone phosphate + D-Glyceraldehyde 3-phosphate (R01068, EC 4.1.2.13). Catalysed by fructose 1,6-bisphosphate aldolase/phosphatase: A0O31_00042; fructose-bisphosphate aldolase, class II: A0O31_01319.
5. Glycerone phosphate <=> D-Glyceraldehyde 3-phosphate. D-Glyceraldehyde 3-phosphate <=> Glycerone phosphate (R01015, EC 5.3.1.1). Catalysed by triosephosphate isomerase (TIM): tpiA (A0O31_02204).
6. D-Glyceraldehyde 3-phosphate <=> 3-Phospho-D-glyceroyl phosphate. D-Glyceraldehyde 3-phosphate + Orthophosphate + NAD+ <=> 3-Phospho-D-glyceroyl phosphate + NADH + H+ (R01061, EC 1.2.1.12). Catalysed by glyceraldehyde 3-phosphate dehydrogenase (phosphorylating): A0O31_02202.
7. 3-Phospho-D-glyceroyl phosphate <=> 3-Phospho-D-glycerate. ATP + 3-Phospho-D-glycerate <=> ADP + 3-Phospho-D-glyceroyl phosphate (R01512, EC 2.7.2.3). Catalysed by phosphoglycerate kinase: pgk (A0O31_02203).
8. 3-Phospho-D-glycerate <=> 2-Phospho-D-glycerate. 2-Phospho-D-glycerate <=> 3-Phospho-D-glycerate (R01518, EC 5.4.2.11, 5.4.2.12). Catalysed by 2,3-bisphosphoglycerate-dependent phosphoglycerate mutase: A0O31_00728, A0O31_02569; 2,3-bisphosphoglycerate-independent phosphoglycerate mutase: A0O31_00525.
9. 2-Phospho-D-glycerate <=> Phosphoenolpyruvate. 2-Phospho-D-glycerate <=> Phosphoenolpyruvate + H2O (R00658, EC 4.2.1.11). Catalysed by enolase 1/2/3: eno (A0O31_01143).
10. Phosphoenolpyruvate <=> Pyruvate. ATP + Pyruvate <=> ADP + Phosphoenolpyruvate (R00200, EC 2.7.1.40). Catalysed by pyruvate kinase: A0O31_01142.

## Methionine biosynthesis, aspartate => homoserine => methionine (module M00017, complete in this genome)
1. L-Aspartate <=> 4-Phospho-L-aspartate. ATP + L-Aspartate <=> ADP + 4-Phospho-L-aspartate (R00480, EC 2.7.2.4). Catalysed by aspartate kinase: A0O31_01696.
2. 4-Phospho-L-aspartate <=> L-Aspartate 4-semialdehyde. L-Aspartate 4-semialdehyde + Orthophosphate + NADP+ <=> 4-Phospho-L-aspartate + NADPH + H+ (R02291, EC 1.2.1.11). Catalysed by aspartate-semialdehyde dehydrogenase: A0O31_01981.
3. L-Aspartate 4-semialdehyde <=> L-Homoserine. L-Homoserine + NAD+ <=> L-Aspartate 4-semialdehyde + NADH + H+ (R01773, EC 1.1.1.3). Catalysed by homoserine dehydrogenase: A0O31_01892. Alternatively: L-Homoserine + NADP+ <=> L-Aspartate 4-semialdehyde + NADPH + H+ (R01775, EC 1.1.1.3). Catalysed by homoserine dehydrogenase: A0O31_01892.
4. L-Homoserine <=> O-Succinyl-L-homoserine. Succinyl-CoA + L-Homoserine <=> CoA + O-Succinyl-L-homoserine (R01777, EC 2.3.1.46). Catalysed by homoserine O-acetyltransferase/O-succinyltransferase: A0O31_02212.
5. O-Succinyl-L-homoserine <=> L-Cystathionine. O-Succinyl-L-homoserine + L-Cysteine <=> L-Cystathionine + Succinate (R03260, EC 2.5.1.48). Catalysed by cystathionine gamma-synthase: A0O31_00619.
6. From the product of step 3: L-Homoserine <=> O-Phospho-L-homoserine. ATP + L-Homoserine <=> ADP + O-Phospho-L-homoserine (R01771, EC 2.7.1.39). Catalysed by homoserine kinase: A0O31_00614.
7. O-Phospho-L-homoserine <=> L-Cystathionine. Reaction R13363. No gene is listed for this step.
8. L-Cystathionine <=> L-Homocysteine. L-Cystathionine + H2O <=> L-Homocysteine + Ammonia + Pyruvate (R01286, EC 4.4.1.13). Catalysed by cysteine-S-conjugate beta-lyase: A0O31_00890.
9. L-Homocysteine <=> L-Methionine. 5-Methyltetrahydrofolate + L-Homocysteine <=> Tetrahydrofolate + L-Methionine (R00946, EC 2.1.1.13). Catalysed by 5-methyltetrahydrofolate--homocysteine methyltransferase: A0O31_02190.

## Heme biosynthesis, bacteria, glutamyl-tRNA => coproporphyrin III => heme (module M00926, complete in this genome)
1. L-Glutamyl-tRNA(Glu) <=> (S)-4-Amino-5-oxopentanoate. L-Glutamyl-tRNA(Glu) + NADPH + H+ <=> (S)-4-Amino-5-oxopentanoate + tRNA(Glu) + NADP+ (R04109, EC 1.2.1.70). Catalysed by glutamyl-tRNA reductase: hemA (A0O31_00792).
2. (S)-4-Amino-5-oxopentanoate <=> 5-Aminolevulinate. 5-Aminolevulinate <=> (S)-4-Amino-5-oxopentanoate (R02272, EC 5.4.3.8). Catalysed by glutamate-1-semialdehyde 2,1-aminomutase: A0O31_02209.
3. 5-Aminolevulinate <=> Porphobilinogen. 2 5-Aminolevulinate <=> Porphobilinogen + 2 H2O (R00036, EC 4.2.1.24). Catalysed by porphobilinogen synthase: A0O31_01554.
4. Porphobilinogen <=> Hydroxymethylbilane. 4 Porphobilinogen + H2O <=> Hydroxymethylbilane + 4 Ammonia (R00084, EC 2.5.1.61). Catalysed by hydroxymethylbilane synthase: hemC (A0O31_01197).
5. Hydroxymethylbilane <=> Uroporphyrinogen III. Hydroxymethylbilane <=> Uroporphyrinogen III + H2O (R03165, EC 4.2.1.75). Catalysed by uroporphyrinogen-III synthase: A0O31_00793, hemD (A0O31_01828).
6. Uroporphyrinogen III <=> Coproporphyrinogen III. Uroporphyrinogen III <=> Coproporphyrinogen III + 4 CO2 (R03197, EC 4.1.1.37). Catalysed by uroporphyrinogen decarboxylase: hemE (A0O31_00398).
7. Coproporphyrinogen III <=> Coproporphyrin III. Coproporphyrinogen III + 3 Oxygen <=> Coproporphyrin III + 3 Hydrogen peroxide (R04178, EC 1.3.3.15). Catalysed by protoporphyrinogen/coproporphyrinogen III oxidase: A0O31_00400.
8. Coproporphyrin III <=> Fe-coproporphyrin III. Fe-coproporphyrin III + 2 H+ <=> Coproporphyrin III + Fe2+ (R11329, EC 4.99.1.9). Catalysed by protoporphyrin/coproporphyrin ferrochelatase: hemH (A0O31_00399).
9. Fe-coproporphyrin III <=> Heme. Fe-coproporphyrin III + 2 Hydrogen peroxide <=> Heme + 2 CO2 + 4 H2O (R11522, EC 1.3.98.5). Catalysed by hydrogen peroxide-dependent heme synthase: A0O31_01283.

## Deoxyribonucleotide biosynthesis, ADP/GDP/CDP/UDP => dATP/dGTP/dCTP/dUTP (module M00053, complete in this genome)
1. ADP <=> dADP. dADP + Thioredoxin disulfide + H2O <=> Thioredoxin + ADP (R02017, EC 1.17.4.1). Catalysed by ribonucleoside-diphosphate reductase alpha chain: A0O31_00759, A0O31_01812, A0O31_02371; ribonucleoside-diphosphate reductase beta chain: nrdB (A0O31_02244), A0O31_02370.
2. dADP <=> dATP. ATP + dADP <=> ADP + dATP (R01137, EC 2.7.4.6). Catalysed by nucleoside-diphosphate kinase: ndk (A0O31_01227).
3. New starting compound: GDP <=> dGDP. dGDP + Thioredoxin disulfide + H2O <=> GDP + Thioredoxin (R02019, EC 1.17.4.1). Catalysed by ribonucleoside-diphosphate reductase alpha chain: A0O31_00759, A0O31_01812, A0O31_02371; ribonucleoside-diphosphate reductase beta chain: nrdB, A0O31_02370.
4. dGDP <=> dGTP. ATP + dGDP <=> ADP + dGTP (R01857, EC 2.7.4.6). Catalysed by nucleoside-diphosphate kinase: ndk.
5. New starting compound: CDP <=> dCDP. dCDP + Thioredoxin disulfide + H2O <=> Thioredoxin + CDP (R02024, EC 1.17.4.1). Catalysed by ribonucleoside-diphosphate reductase alpha chain: A0O31_00759, A0O31_01812, A0O31_02371; ribonucleoside-diphosphate reductase beta chain: nrdB, A0O31_02370.
6. dCDP <=> dCTP. ATP + dCDP <=> ADP + dCTP (R02326, EC 2.7.4.6). Catalysed by nucleoside-diphosphate kinase: ndk.
7. New starting compound: UDP <=> dUDP. dUDP + Thioredoxin disulfide + H2O <=> Thioredoxin + UDP (R02018, EC 1.17.4.1). Catalysed by ribonucleoside-diphosphate reductase alpha chain: A0O31_00759, A0O31_01812, A0O31_02371; ribonucleoside-diphosphate reductase beta chain: nrdB, A0O31_02370.
8. dUDP <=> dUTP. ATP + dUDP <=> ADP + dUTP (R02331, EC 2.7.4.6). Catalysed by nucleoside-diphosphate kinase: ndk.

## Glyoxylate cycle (module M00012, complete in this genome)
1. Acetyl-CoA + Oxaloacetate <=> Citrate. Reaction R00351 (A0O31_00598), as in step 1 of module M00009.
2. Citrate <=> cis-Aconitate. Reaction R01325 (A0O31_00308), as in step 2 of module M00009.
3. cis-Aconitate <=> Isocitrate. Reaction R01900 (A0O31_00308), as in step 2 of module M00009.
4. Isocitrate <=> Glyoxylate. Isocitrate <=> Succinate + Glyoxylate (R00479, EC 4.1.3.1). Catalysed by isocitrate/methylisocitrate lyase: A0O31_01274.
5. Acetyl-CoA + Glyoxylate <=> (S)-Malate. (S)-Malate + CoA <=> Acetyl-CoA + H2O + Glyoxylate (R00472, EC 2.3.3.9). Catalysed by malate synthase: A0O31_01909.
6. (S)-Malate <=> Oxaloacetate. Reaction R00342 (A0O31_01698), as in step 10 of module M00009.

## Lycopene biosynthesis, geranylgeranyl-PP => lycopene (module M00097, complete in this genome)
1. Geranylgeranyl diphosphate <=> Prephytoene diphosphate. 2 Geranylgeranyl diphosphate <=> Diphosphate + Prephytoene diphosphate (R02065, EC 2.5.1.32). Catalysed by 15-cis-phytoene synthase: A0O31_02531.
2. Prephytoene diphosphate <=> 15-cis-Phytoene. Prephytoene diphosphate <=> Diphosphate + 15-cis-Phytoene (R04218, EC 2.5.1.32). Catalysed by 15-cis-phytoene synthase: A0O31_02531.
3. 15-cis-Phytoene <=> 15,9'-dicis-Phytofluene. Reaction R09653. No gene is listed for this step.
4. 15,9'-dicis-Phytofluene <=> 9,15,9'-tricis-zeta-Carotene. Reaction R09654. No gene is listed for this step.
5. 9,15,9'-tricis-zeta-Carotene <=> 9,9'-dicis-zeta-Carotene. Reaction R09655. No gene is listed for this step.
6. 9,9'-dicis-zeta-Carotene <=> 7,9,9'-tricis-Neurosporene. Reaction R09656. No gene is listed for this step.
7. 7,9,9'-tricis-Neurosporene <=> 7,9,7',9'-tetracis-Lycopene. Reaction R09658. No gene is listed for this step.
8. 7,9,7',9'-tetracis-Lycopene <=> Lycopene. Reaction R07512. No gene is listed for this step.
9. From the product of step 2: 15-cis-Phytoene <=> all-trans-Phytofluene. 15-cis-Phytoene + Acceptor <=> all-trans-Phytofluene + Reduced acceptor (R09692, EC 1.3.99.28, 1.3.99.29, 1.3.99.31). Catalysed by phytoene desaturase: A0O31_02537.
10. all-trans-Phytofluene <=> all-trans-zeta-Carotene. all-trans-Phytofluene + Acceptor <=> all-trans-zeta-Carotene + Reduced acceptor (R04787, EC 1.3.99.28, 1.3.99.29, 1.3.99.31). Catalysed by phytoene desaturase: A0O31_02537.
11. all-trans-zeta-Carotene <=> all-trans-Neurosporene. all-trans-zeta-Carotene + Reduced acceptor + Oxygen <=> all-trans-Neurosporene + 2 H2O + Acceptor (R04798, EC 1.3.99.26, 1.3.99.28, 1.3.99.31). Catalysed by phytoene desaturase: A0O31_02537.
12. all-trans-Neurosporene <=> Lycopene. all-trans-Neurosporene + Reduced acceptor + Oxygen <=> Lycopene + Acceptor + 2 H2O (R04800, EC 1.3.99.26, 1.3.99.31). Catalysed by phytoene desaturase: A0O31_02537.

## Menaquinone biosynthesis, futalosine pathway (module M00930, complete in this genome)
1. Chorismate <=> 3-[(1-Carboxyvinyl)oxy]benzoate. Chorismate <=> 3-[(1-Carboxyvinyl)oxy]benzoate + H2O (R10666, EC 4.2.1.151). Catalysed by chorismate dehydratase: mqnA (A0O31_01721).
2. 3-[(1-Carboxyvinyl)oxy]benzoate <=> 6-Amino-6-deoxyfutalosine. S-Adenosyl-L-methionine + 3-[(1-Carboxyvinyl)oxy]benzoate + H2O <=> 6-Amino-6-deoxyfutalosine + L-Methionine + HCO3- (R10667, EC 2.5.1.120). Catalysed by aminodeoxyfutalosine synthase: A0O31_01722.
3. 6-Amino-6-deoxyfutalosine <=> Futalosine. 6-Amino-6-deoxyfutalosine + H2O <=> Futalosine + Ammonia (R10695, EC 3.5.4.40). Catalysed by aminodeoxyfutalosine deaminase: A0O31_02226.
4. Futalosine <=> Dehypoxanthine futalosine. Futalosine + H2O <=> Dehypoxanthine futalosine + Hypoxanthine (R08587, EC 3.2.2.26). Catalysed by futalosine hydrolase: mqnB (A0O31_01992).
5. Dehypoxanthine futalosine <=> Cyclic dehypoxanthine futalosine. Dehypoxanthine futalosine + S-Adenosyl-L-methionine <=> Cyclic dehypoxanthine futalosine + 5'-Deoxyadenosine + L-Methionine (R08588, EC 1.21.98.1). Catalysed by cyclic dehypoxanthinyl futalosine synthase: A0O31_00457.
6. Cyclic dehypoxanthine futalosine <=> 1,4-Dihydroxy-6-naphthoate. Cyclic dehypoxanthine futalosine <=> 1,4-Dihydroxy-6-naphthoate + Glycerone (R08589, EC 4.1.99.29). Catalysed by 5,8-dihydroxy-2-naphthoate synthase: mqnD (A0O31_01502).

## Guanine ribonucleotide biosynthesis, IMP => GDP,GTP (module M00050, complete in this genome)
1. IMP <=> Xanthosine 5'-phosphate. IMP + NAD+ + H2O <=> Xanthosine 5'-phosphate + NADH + H+ (R01130, EC 1.1.1.205). Catalysed by IMP dehydrogenase: A0O31_00564.
2. Xanthosine 5'-phosphate <=> GMP. ATP + Xanthosine 5'-phosphate + Ammonia <=> AMP + Diphosphate + GMP (R01230, EC 6.3.5.2). Catalysed by GMP synthase (glutamine-hydrolysing): guaA (A0O31_01557). Alternatively: ATP + Xanthosine 5'-phosphate + L-Glutamine + H2O <=> AMP + Diphosphate + GMP + L-Glutamate (R01231, EC 6.3.5.2). Catalysed by GMP synthase (glutamine-hydrolysing): guaA.
3. GMP <=> GDP. ATP + GMP <=> ADP + GDP (R00332, EC 2.7.4.8). Catalysed by guanylate kinase: gmk (A0O31_01508).
4. GDP <=> GTP. ATP + GDP <=> ADP + GTP (R00330, EC 2.7.4.6). Catalysed by nucleoside-diphosphate kinase: ndk.

## Pyrimidine ribonucleotide biosynthesis, UMP => UDP/UTP,CDP/CTP (module M00052, complete in this genome)
1. UMP <=> UDP. ATP + UMP <=> ADP + UDP (R00158, EC 2.7.4.22). Catalysed by uridylate kinase: pyrH (A0O31_00372).
2. UDP <=> UTP. ATP + UDP <=> ADP + UTP (R00156, EC 2.7.4.6). Catalysed by nucleoside-diphosphate kinase: ndk.
3. UTP <=> CTP. ATP + UTP + Ammonia <=> ADP + Orthophosphate + CTP (R00571, EC 6.3.4.2). Catalysed by CTP synthase: pyrG (A0O31_00650). Alternatively: ATP + UTP + L-Glutamine + H2O <=> ADP + Orthophosphate + CTP + L-Glutamate (R00573, EC 6.3.4.2). Catalysed by CTP synthase: pyrG.
4. CTP <=> CDP. ATP + CDP <=> ADP + CTP (R00570, EC 2.7.4.6). Catalysed by nucleoside-diphosphate kinase: ndk.

## Lysine biosynthesis, 2-oxoglutarate => 2-oxoadipate (module M00433, complete in this genome)
1. 2-Oxoglutarate + Acetyl-CoA <=> (R)-2-Hydroxybutane-1,2,4-tricarboxylate. Acetyl-CoA + H2O + 2-Oxoglutarate <=> (R)-2-Hydroxybutane-1,2,4-tricarboxylate + CoA (R00271, EC 2.3.3.14). Catalysed by homocitrate synthase: A0O31_00877.
2. (R)-2-Hydroxybutane-1,2,4-tricarboxylate <=> (Z)-But-1-ene-1,2,4-tricarboxylate. (R)-2-Hydroxybutane-1,2,4-tricarboxylate <=> (Z)-But-1-ene-1,2,4-tricarboxylate + H2O (R03444, EC 4.2.1.114). Catalysed by methanogen homoaconitase large subunit: A0O31_00874; methanogen homoaconitase small subunit: A0O31_00873.
3. (Z)-But-1-ene-1,2,4-tricarboxylate <=> Homoisocitrate. Homoisocitrate <=> (Z)-But-1-ene-1,2,4-tricarboxylate + H2O (R04371, EC 4.2.1.114). Catalysed by methanogen homoaconitase large subunit: A0O31_00874; methanogen homoaconitase small subunit: A0O31_00873.
* Alternative to steps 2-3: (R)-2-Hydroxybutane-1,2,4-tricarboxylate <=> Homoisocitrate (R09720, EC 4.2.1.114). Catalysed by methanogen homoaconitase large subunit: A0O31_00874; methanogen homoaconitase small subunit: A0O31_00873.
4. Homoisocitrate <=> 2-Oxoadipate. Homoisocitrate + NAD+ <=> 2-Oxoadipate + CO2 + NADH + H+ (R01934, EC 1.1.1.87). Catalysed by homoisocitrate dehydrogenase: A0O31_01242.

## Pentose phosphate pathway, non-oxidative phase, fructose-6P => ribose-5P (module M00007, complete in this genome)
1. D-Fructose 6-phosphate + D-Glyceraldehyde 3-phosphate <=> D-Erythrose 4-phosphate + D-Xylulose 5-phosphate (R01067, EC 2.2.1.1). Catalysed by transketolase: A0O31_01851.
2. D-Erythrose 4-phosphate + D-Fructose 6-phosphate <=> Sedoheptulose 7-phosphate + D-Glyceraldehyde 3-phosphate. Sedoheptulose 7-phosphate + D-Glyceraldehyde 3-phosphate <=> D-Erythrose 4-phosphate + D-Fructose 6-phosphate (R08575, EC 2.2.1.2). Catalysed by transaldolase: A0O31_00355.
3. Sedoheptulose 7-phosphate + D-Glyceraldehyde 3-phosphate <=> D-Ribose 5-phosphate + D-Xylulose 5-phosphate (R01641, EC 2.2.1.1). Catalysed by transketolase: A0O31_01851.
4. D-Xylulose 5-phosphate <=> D-Ribulose 5-phosphate. D-Ribulose 5-phosphate <=> D-Xylulose 5-phosphate (R01529, EC 5.1.3.1). Catalysed by ribulose-phosphate 3-epimerase: A0O31_01853.
5. D-Ribulose 5-phosphate <=> D-Ribose 5-phosphate. D-Ribose 5-phosphate <=> D-Ribulose 5-phosphate (R01056, EC 5.3.1.6). Catalysed by ribose 5-phosphate isomerase A: A0O31_00454.

## Coenzyme A biosynthesis, pantothenate => CoA (module M00120, complete in this genome)
1. Pantothenate <=> D-4'-Phosphopantothenate. ATP + Pantothenate <=> ADP + D-4'-Phosphopantothenate (R03018, EC 2.7.1.33). Catalysed by type III pantothenate kinase: A0O31_01248.
2. D-4'-Phosphopantothenate <=> (R)-4'-Phosphopantothenoyl-L-cysteine. CTP + D-4'-Phosphopantothenate + L-Cysteine <=> CMP + Diphosphate + (R)-4'-Phosphopantothenoyl-L-cysteine (R04231, EC 6.3.2.5). Catalysed by phosphopantothenoylcysteine decarboxylase / phosphopantothenate---cysteine ligase: A0O31_01510.
3. (R)-4'-Phosphopantothenoyl-L-cysteine <=> Pantetheine 4'-phosphate. (R)-4'-Phosphopantothenoyl-L-cysteine <=> Pantetheine 4'-phosphate + CO2 (R03269, EC 4.1.1.36). Catalysed by phosphopantothenoylcysteine decarboxylase / phosphopantothenate---cysteine ligase: A0O31_01510.
4. Pantetheine 4'-phosphate <=> Dephospho-CoA. ATP + Pantetheine 4'-phosphate <=> Diphosphate + Dephospho-CoA (R03035, EC 2.7.7.3). Catalysed by pantetheine-phosphate adenylyltransferase: coaD (A0O31_02218).
5. Dephospho-CoA <=> CoA. ATP + Dephospho-CoA <=> ADP + CoA (R00130, EC 2.7.1.24). Catalysed by dephospho-CoA kinase: coaE (A0O31_00221).

## Molybdenum cofactor biosynthesis, GTP => molybdenum cofactor (module M00880, complete in this genome)
1. GTP <=> (8S)-3',8-Cyclo-7,8-dihydroguanosine 5'-triphosphate. GTP + S-Adenosyl-L-methionine + Reduced acceptor <=> (8S)-3',8-Cyclo-7,8-dihydroguanosine 5'-triphosphate + 5'-Deoxyadenosine + L-Methionine + Acceptor (R09394, EC 4.1.99.22). Catalysed by GTP 3',8-cyclase: A0O31_01011.
2. (8S)-3',8-Cyclo-7,8-dihydroguanosine 5'-triphosphate <=> Precursor Z. (8S)-3',8-Cyclo-7,8-dihydroguanosine 5'-triphosphate + H2O <=> Precursor Z + Diphosphate (R11372, EC 4.6.1.17). Catalysed by cyclic pyranopterin monophosphate synthase: A0O31_01002.
3. Precursor Z <=> Molybdopterin. Precursor Z + 2 Thiocarboxy-[sulfur-carrier protein] <=> Molybdopterin + 2 Sulfur-carrier protein (R09395, EC 2.8.1.12). Catalysed by MoaE-MoaD fusion protein: A0O31_01093.
4. Molybdopterin <=> Adenylated molybdopterin. ATP + Molybdopterin <=> Diphosphate + Adenylated molybdopterin (R09726, EC 2.7.7.75). Catalysed by molybdopterin adenylyltransferase: A0O31_01201.
5. Adenylated molybdopterin <=> Molybdoenzyme molybdenum cofactor. Adenylated molybdopterin + Molybdate <=> Molybdoenzyme molybdenum cofactor + AMP + H2O (R09735, EC 2.10.1.1). Catalysed by molybdopterin molybdotransferase: A0O31_01820.

## Adenine ribonucleotide biosynthesis, IMP => ADP,ATP (module M00049, complete in this genome)
1. IMP <=> N6-(1,2-Dicarboxyethyl)-AMP. GTP + IMP + L-Aspartate <=> GDP + Orthophosphate + N6-(1,2-Dicarboxyethyl)-AMP (R01135, EC 6.3.4.4). Catalysed by adenylosuccinate synthase: A0O31_01436.
2. N6-(1,2-Dicarboxyethyl)-AMP <=> AMP. N6-(1,2-Dicarboxyethyl)-AMP <=> Fumarate + AMP (R01083, EC 4.3.2.2). Catalysed by adenylosuccinate lyase: A0O31_00732.
3. AMP <=> ADP. ATP + AMP <=> 2 ADP (R00127, EC 2.7.4.3). Catalysed by adenylate kinase: A0O31_01477.
4. ADP <=> ATP. ATP + NDP <=> ADP + Nucleoside triphosphate (R00331, EC 2.7.4.6). Catalysed by nucleoside-diphosphate kinase: ndk.

## Polyamine biosynthesis, arginine => agmatine => putrescine => spermidine (module M00133, complete in this genome)
1. L-Arginine <=> Agmatine. L-Arginine <=> Agmatine + CO2 (R00566, EC 4.1.1.19). Catalysed by arginine decarboxylase: A0O31_01030.
2. Agmatine <=> Putrescine. Agmatine + H2O <=> Putrescine + Urea (R01157, EC 3.5.3.11). Catalysed by agmatinase: A0O31_00191.
3. New starting compound: S-Adenosyl-L-methionine <=> S-Adenosylmethioninamine. S-Adenosyl-L-methionine + H+ <=> S-Adenosylmethioninamine + CO2 (R00178, EC 4.1.1.50). Catalysed by S-adenosylmethionine decarboxylase: A0O31_01795.
4. S-Adenosylmethioninamine + Putrescine <=> Spermidine. S-Adenosylmethioninamine + Putrescine <=> 5'-Methylthioadenosine + Spermidine (R01920, EC 2.5.1.16). Catalysed by spermidine synthase: A0O31_01958.

## C1-unit interconversion, prokaryotes (module M00140, complete in this genome)
1. Tetrahydrofolate <=> 5,10-Methylenetetrahydrofolate. 5,10-Methylenetetrahydrofolate + Glycine + H2O <=> Tetrahydrofolate + L-Serine (R00945, EC 2.1.2.1). Catalysed by glycine hydroxymethyltransferase: glyA (A0O31_00740).
2. 5,10-Methylenetetrahydrofolate <=> 5,10-Methenyltetrahydrofolate. 5,10-Methylenetetrahydrofolate + NADP+ <=> 5,10-Methenyltetrahydrofolate + NADPH (R01220, EC 1.5.1.5). Catalysed by methylenetetrahydrofolate dehydrogenase (NADP+) / methenyltetrahydrofolate cyclohydrolase: A0O31_00182.
3. 5,10-Methenyltetrahydrofolate <=> 10-Formyltetrahydrofolate. 5,10-Methenyltetrahydrofolate + H2O <=> 10-Formyltetrahydrofolate + H+ (R01655, EC 3.5.4.9). Catalysed by methylenetetrahydrofolate dehydrogenase (NADP+) / methenyltetrahydrofolate cyclohydrolase: A0O31_00182.
4. 10-Formyltetrahydrofolate <=> Tetrahydrofolate. Tetrahydrofolate + Formate + ATP <=> ADP + Orthophosphate + 10-Formyltetrahydrofolate (R00943, EC 6.3.4.3). Catalysed by formate--tetrahydrofolate ligase: fhs (A0O31_01305).

## Glycine cleavage system (module M00621, complete in this genome)
1. Glycine + Lipoylprotein <=> [Protein]-S8-aminomethyldihydrolipoyllysine + CO2 (R03425, EC 1.4.4.2). Catalysed by glycine cleavage system P protein (glycine dehydrogenase) subunit 1: A0O31_01680; glycine cleavage system P protein (glycine dehydrogenase) subunit 2: A0O31_01681.
2. [Protein]-S8-aminomethyldihydrolipoyllysine + Tetrahydrofolate <=> Dihydrolipoylprotein + 5,10-Methylenetetrahydrofolate + Ammonia (R04125, EC 2.1.2.10). Catalysed by glycine cleavage system T protein (aminomethyltransferase): gcvT (A0O31_01678).
3. Dihydrolipoylprotein <=> Lipoylprotein. Dihydrolipoylprotein + NAD+ <=> Lipoylprotein + NADH + H+ (R03815, EC 1.8.1.4). Catalysed by dihydrolipoyl dehydrogenase: A0O31_00922, A0O31_01300.
4. From the substrate of step 2: Glycine + Tetrahydrofolate <=> Ammonia + 5,10-Methylenetetrahydrofolate. Glycine + Tetrahydrofolate + NAD+ <=> 5,10-Methylenetetrahydrofolate + Ammonia + CO2 + NADH + H+ (R01221, EC 1.4.1.27). Catalysed by glycine cleavage system P protein (glycine dehydrogenase) subunit 1: A0O31_01680; glycine cleavage system P protein (glycine dehydrogenase) subunit 2: A0O31_01681; dihydrolipoyl dehydrogenase: A0O31_00922, A0O31_01300; glycine cleavage system T protein (aminomethyltransferase): gcvT; glycine cleavage system H protein: A0O31_01679.

## Leucine biosynthesis, 2-oxoisovalerate => 2-oxoisocaproate (module M00432, complete in this genome)
1. 3-Methyl-2-oxobutanoic acid + Acetyl-CoA <=> alpha-Isopropylmalate. alpha-Isopropylmalate + CoA <=> Acetyl-CoA + 3-Methyl-2-oxobutanoic acid + H2O (R01213, EC 2.3.3.13). Catalysed by 2-isopropylmalate synthase: A0O31_02000, A0O31_02001.
2. alpha-Isopropylmalate => (2R,3S)-3-Isopropylmalate. alpha-Isopropylmalate <=> 2-Isopropylmaleate + H2O (R03968, EC 4.2.1.33). Catalysed by 3-isopropylmalate/(R)-2-methylmalate dehydratase large subunit: A0O31_01761; 3-isopropylmalate/(R)-2-methylmalate dehydratase small subunit: leuD (A0O31_01760). Then: (2R,3S)-3-Isopropylmalate <=> 2-Isopropylmaleate + H2O (R04001, EC 4.2.1.33). Catalysed by 3-isopropylmalate/(R)-2-methylmalate dehydratase large subunit: A0O31_01761; 3-isopropylmalate/(R)-2-methylmalate dehydratase small subunit: leuD.
3. (2R,3S)-3-Isopropylmalate <=> 4-Methyl-2-oxopentanoate. (2R,3S)-3-Isopropylmalate + NAD+ <=> (2S)-2-Isopropyl-3-oxosuccinate + NADH + H+ (R04426, EC 1.1.1.85). Catalysed by 3-isopropylmalate dehydrogenase: A0O31_01759. Then: 4-Methyl-2-oxopentanoate + CO2 <=> (2S)-2-Isopropyl-3-oxosuccinate (R01652). Non-enzymatic.
